Phosphatidylcholine Biosynthesis PC(24:1(15Z)/18:2(9Z,12Z)) (SMP0166807, PW168476)

Organism: Rattus norvegicus
Category: Metabolite Pathway / Metabolic
Propagated by homology from PW015906

Summary:
Phosphatidylcholines (PC) are a class of phospholipids that incorporate a phosphocholine headgroup into a diacylglycerol backbone. They are the most abundant phospholipid in eukaryotic cell membranes and has both structural and signalling roles. In eukaryotes, there exist two phosphatidylcholine biosynthesis pathways: the Kennedy pathway and the methylation pathway. The Kennedy pathway begins with the direct phosphorylation of free choline into phosphocholine followed by conversion into CDP-choline and subsequently phosphatidylcholine. It is the major synthesis route in animals. The methylation pathway involves the 3 successive methylations of phosphatidylethanolamine to form phosphatidylcholine. The first reaction of the Kennedy pathway involves the cytosol-localized enzyme choline/ethanolamine kinase catalyzing the conversion of choline into phosphocholine. Second, choline-phosphate cytidylyltransferase, localized to the endoplasmic reticulum membrane, catalyzes the conversion of phosphocholine to CDP-choline. Last, choline/ethanolaminephosphotransferase catalyzes phosphatidylcholine biosynthesis from CDP-choline. It requires either magnesium or manganese ions as cofactors. A parallel Kennedy pathway forms phosphatidylethanolamine from ethanolamine - the only difference being a different enzyme, ethanolamine-phosphate cytidylyltransferase, catalyzing the second step. Phosphatidylethanolamine is also synthesized from phosphatidylserine in the mitochondrial membrane by phosphatidylserine decarboxylase. Phosphatidylethanolamine funnels into the methylation pathway in which phosphatidylethanolamine N-methyltransferase (PEMT) then catalyzes three sequential N-methylation steps to convert phosphatidylethanolamine to phosphatidylcholine. PEMT uses S-adenosyl-L-methionine as a methyl donor.

Reactions among these elements:
1. Ethanolamine + Adenosine triphosphate => O-Phosphoethanolamine + Adenosine diphosphate + Hydrogen Ion; catalysed by Choline/ethanolamine kinase (Chka)
2. Cytidine triphosphate + O-Phosphoethanolamine => Pyrophosphate + CDP-ethanolamine; catalysed by Ethanolamine-phosphate cytidylyltransferase (Pcyt2)
3. CDP-ethanolamine + DG(24:1(15Z)/18:2(9Z,12Z)/0:0) => Cytidine monophosphate + PE(24:1(15Z)/18:2(9Z,12Z)); catalysed by Choline/ethanolaminephosphotransferase
4. S-Adenosylmethionine + PE(24:1(15Z)/18:2(9Z,12Z)) => S-Adenosylhomocysteine + PE-NMe(24:1(15Z)/18:2(9Z,12Z)); catalysed by Phosphatidylethanolamine N-methyltransferase
5. PE-NMe(24:1(15Z)/18:2(9Z,12Z)) + S-Adenosylmethionine => PE-NMe2(24:1(15Z)/18:2(9Z,12Z)) + S-Adenosylhomocysteine; catalysed by Phosphatidylethanolamine N-methyltransferase
6. S-Adenosylmethionine + PE-NMe2(24:1(15Z)/18:2(9Z,12Z)) => S-Adenosylhomocysteine + PC(24:1(15Z)/18:2(9Z,12Z)); catalysed by Phosphatidylethanolamine N-methyltransferase
7. Choline + Adenosine triphosphate => Phosphorylcholine + Adenosine diphosphate; catalysed by Choline/ethanolamine kinase (Chka)
8. Phosphorylcholine + Cytidine triphosphate + Hydrogen Ion => CDP-Choline + Pyrophosphate; catalysed by Choline-phosphate cytidylyltransferase (Pcyt1a)
9. CDP-Choline + DG(24:1(15Z)/18:2(9Z,12Z)/0:0) => Cytidine monophosphate + Hydrogen Ion + PC(24:1(15Z)/18:2(9Z,12Z)); catalysed by Choline/ethanolaminephosphotransferase
10. Phosphorylcholine => CDP-Choline; catalysed by Choline-phosphate cytidylyltransferase A (Pcyt2)
11. PS(24:1(15Z)/18:2(9Z,12Z)) => PE(24:1(15Z)/18:2(9Z,12Z)) + Carbon dioxide; catalysed by Phosphatidylserine decarboxylase

Proteins:
Ethanolamine-phosphate cytidylyltransferase (Pcyt2, Q6AZ30); Ethanolamine-phosphate cytidylyltransferase (Pcyt2, O88637); Phosphatidylethanolamine N-methyltransferase (Pemt, Q08388); Phosphatidylethanolamine N-methyltransferase (Pemt, Q5BK89); Choline-phosphate cytidylyltransferase; Choline/ethanolamine kinase; Choline/EthanolaminePhosphoTransferase

Genes in the diagram:
Pcyt1b, Etnk2, Selenoi, Pisd

Metabolites:
Adenosine diphosphate; Adenosine triphosphate; Carbon dioxide; CDP-Choline; CDP-ethanolamine; Choline; Cytidine monophosphate; Cytidine triphosphate; DG(24:1(15Z)/18:2(9Z,12Z)/0:0); Ethanolamine; Hydrogen Ion; O-Phosphoethanolamine; PC(24:1(15Z)/18:2(9Z,12Z)); PE(24:1(15Z)/18:2(9Z,12Z)); PE-NMe(24:1(15Z)/18:2(9Z,12Z)); PE-NMe2(24:1(15Z)/18:2(9Z,12Z)); Phosphorylcholine; PS(24:1(15Z)/18:2(9Z,12Z)); Pyrophosphate; S-Adenosylhomocysteine; S-Adenosylmethionine

References:
PMID 10493918, PMID 15489334, PMID 22673903, PMID 15057822, PMID 15632090